modelKMX_Glucoseoxidase (edkerk/pcSecYeastSpecies): Reactions with no subsystem (part 27 of 106)
Organism: an organism or community that the file does not name
17130 reactions and 738 genes.

5654. KLMA 40176 OG M1 M9 cycle accumulation
   KLMA_40176_OG_M1_M9_misf -> KLMA_40176_OG_M1_M9_misf2  (endoplasmic reticulum)

5655. KLMA 40176 OG M1 M8 GLNG Golgi N linked glycosylation I sec Och1p complex
   11 GDP-alpha-D-mannose[Golgi] + KLMA 40176 OG M1 M8[Golgi] -> 11 GDP[Golgi] + KLMA 40176 OG M1 M8 GNG G1[Golgi]  (Golgi)

5656. KLMA 40176 OG M1 M8 GLNG Golgi N linked glycosylation II sec MPOLI complex
   11 GDP-alpha-D-mannose[Golgi] + KLMA 40176 OG M1 M8 GNG G1[Golgi] -> 11 GDP[Golgi] + KLMA 40176 OG M1 M8 GNG G2[Golgi]  (Golgi)

5657. KLMA 40176 OG M1 M8 GLNG Golgi N linked glycosylation III sec MPoLII complex
   85.8 GDP-alpha-D-mannose[Golgi] + KLMA 40176 OG M1 M8 GNG G2[Golgi] -> 85.8 GDP[Golgi] + KLMA 40176 OG M1 M8 GNG G3[Golgi]  (Golgi)

5658. KLMA 40176 OG M1 M8 GLNG Golgi N linked glycosylation II sec Mnn1p Mnn2p Mnn5p complex
   11 GDP-alpha-D-mannose[Golgi] + KLMA 40176 OG M1 M8 GNG G3[Golgi] -> 11 GDP[Golgi] + KLMA 40176 OG M1 M8 GNG G4[Golgi]  (Golgi)

5659. KLMA 40176 OG M1 M8 GNG G4 GLOG Golgi O linked manosylation I sec Kre2p ktr1p ktr3p complex
   6 GDP-alpha-D-mannose[Golgi] + KLMA 40176 OG M1 M8 GNG G4[Golgi] -> 6 GDP[Golgi] + KLMA 40176 OG M1 M8 GNG G4 GOG G1[Golgi]  (Golgi)

5660. KLMA 40176 OG M1 M8 GNG G4 GLOG Golgi O linked manosylation II sec Mnn1p complex
   4 GDP-alpha-D-mannose[Golgi] + KLMA 40176 OG M1 M8 GNG G4 GOG G1[Golgi] -> 4 GDP[Golgi] + KLMA 40176 OG M1 M8 GNG G4 GOG G2[Golgi]  (Golgi)

5661. KLMA_40176_OG_M1_M8_GNG_G4_GOG_G2 Mature
   KLMA 40176 OG M1 M8 GNG G4 GOG G2[Golgi] -> KLMA 40176 OG M1 M8 GNG G4 GOG G2 mature[Golgi]  (Golgi)

5662. KLMA_40178 folding into mm
   KLMA_40178_peptide -> KLMA_40178_folding  (mitochondrial membrane)

5663. KLMA_40178 Misfolding
   KLMA_40178_folding -> KLMA_40178_misfolding  (mitochondrial membrane)

5664. KLMA_40178 Misfolding
   KLMA_40178_misfolding -> KLMA_40178_subunit  (mitochondrial membrane)

5665. KLMA 40179 OG M1 ERAD2B
   KLMA_40179_OG_M1_misf -> KLMA_40179_OG_M1_misf_G1  (endoplasmic reticulum)

5666. KLMA_40179_OG_M1_ER no real function3
   KLMA_40179_OG_M1_misf_G1 -> KLMA_40179_OG_M1_misf_G2  (endoplasmic reticulum)

5667. KLMA_40179_OG_M1_ER no real function4
   KLMA_40179_OG_M1_misf_G2 -> KLMA_40179_OG_M1_misf_G3  (endoplasmic reticulum)

5668. KLMA 40179 OG M1 GPImisfoldII
   KLMA_40179_OG_M1_misf_G3 -> KLMA_40179_OG_M1_misf_G4  (endoplasmic reticulum)

5669. KLMA_40179_OG_M1_Survaliancecplx formation of misfoled protein_Yos9p_Hrd3p_Hrd1p_Usa1p_Der1p
   KLMA_40179_OG_M1_misf_G4 -> KLMA_40179_OG_M1_misf_G5  (endoplasmic reticulum)

5670. KLMA_40179_degradation_misfolding_c
   KLMA 40179 misfolding -> KLMA 40179 subunit  (cytoplasm)

5671. r_KLMA_40179_subunit_degradation
   777 ATP + 777 H2O + KLMA 40179 subunit -> 777 H+ + 777 ADP + 777 phosphate + 27 L-glycine + 36 L-serine + 32 L-glutamate + 22 L-glutamine + 26 L-aspartate + 44 L-alanine + 19 L-asparagine + 27 L-arginine + 32 L-threonine + 6 L-cysteine + 13 L-tryptophan + 14 L-methionine + 54 L-leucine + 30 L-valine + 38 L-isoleucine + 54 L-lysine + 24 L-proline + 9 L-histidine + 52 L-phenylalanine + 40 L-tyrosine  (cytoplasm)

5672. KLMA 40179 OG M1 cycle accumulation
   KLMA_40179_OG_M1_misf -> KLMA_40179_OG_M1_misf2  (endoplasmic reticulum)

5673. KLMA 40179 OG M1 GLOG Golgi O linked manosylation I sec Kre2p ktr1p ktr3p complex
   3 GDP-alpha-D-mannose[Golgi] + KLMA 40179 OG M1[Golgi] -> 3 GDP[Golgi] + KLMA 40179 OG M1 GOG G1[Golgi]  (Golgi)

5674. KLMA 40179 OG M1 GLOG Golgi O linked manosylation II sec Mnn1p complex
   2 GDP-alpha-D-mannose[Golgi] + KLMA 40179 OG M1 GOG G1[Golgi] -> 2 GDP[Golgi] + KLMA 40179 OG M1 GOG G2[Golgi]  (Golgi)

5675. KLMA_40179_OG_M1_GOG_G2 Mature
   KLMA 40179 OG M1 GOG G2[Golgi] -> KLMA 40179 OG M1 GOG G2 mature[Golgi]  (Golgi)

5676. KLMA 40217 OG M1 M9 ERAD2B
   KLMA_40217_OG_M1_M9_misf -> KLMA_40217_OG_M1_M9_misf_G1  (endoplasmic reticulum)

5677. KLMA 40217 OG M1 M9 GPImisfoldII
   KLMA_40217_OG_M1_M9_misf_G3 -> KLMA_40217_OG_M1_M9_misf_G4  (endoplasmic reticulum)

5678. KLMA_40217_OG_M1_M9_Survaliancecplx formation of misfoled protein_Yos9p_Hrd3p_Hrd1p_Usa1p_Der1p
   KLMA_40217_OG_M1_M9_misf_G4 -> KLMA_40217_OG_M1_M9_misf_G5  (endoplasmic reticulum)

5679. KLMA_40217_degradation_misfolding_c
   KLMA 40217 misfolding -> KLMA 40217 subunit  (cytoplasm)

5680. r_KLMA_40217_subunit_degradation
   1294 ATP + 1294 H2O + KLMA 40217 subunit -> 1294 H+ + 1294 ADP + 1294 phosphate + 54 L-glycine + 82 L-serine + 55 L-glutamate + 45 L-glutamine + 57 L-aspartate + 59 L-alanine + 50 L-asparagine + 40 L-arginine + 58 L-threonine + 18 L-cysteine + 11 L-tryptophan + 28 L-methionine + 85 L-leucine + 57 L-valine + 67 L-isoleucine + 53 L-lysine + 41 L-proline + 22 L-histidine + 61 L-phenylalanine + 54 L-tyrosine  (cytoplasm)

5681. KLMA 40217 OG M1 M9 cycle accumulation
   KLMA_40217_OG_M1_M9_misf -> KLMA_40217_OG_M1_M9_misf2  (endoplasmic reticulum)

5682. KLMA 40217 OG M1 M8 GLNG Golgi N linked glycosylation I sec Och1p complex
   5 GDP-alpha-D-mannose[Golgi] + KLMA 40217 OG M1 M8[Golgi] -> 5 GDP[Golgi] + KLMA 40217 OG M1 M8 GNG G1[Golgi]  (Golgi)

5683. KLMA 40217 OG M1 M8 GLNG Golgi N linked glycosylation II sec MPOLI complex
   5 GDP-alpha-D-mannose[Golgi] + KLMA 40217 OG M1 M8 GNG G1[Golgi] -> 5 GDP[Golgi] + KLMA 40217 OG M1 M8 GNG G2[Golgi]  (Golgi)

5684. KLMA 40217 OG M1 M8 GLNG Golgi N linked glycosylation III sec MPoLII complex
   39 GDP-alpha-D-mannose[Golgi] + KLMA 40217 OG M1 M8 GNG G2[Golgi] -> 39 GDP[Golgi] + KLMA 40217 OG M1 M8 GNG G3[Golgi]  (Golgi)

5685. KLMA 40217 OG M1 M8 GLNG Golgi N linked glycosylation II sec Mnn1p Mnn2p Mnn5p complex
   5 GDP-alpha-D-mannose[Golgi] + KLMA 40217 OG M1 M8 GNG G3[Golgi] -> 5 GDP[Golgi] + KLMA 40217 OG M1 M8 GNG G4[Golgi]  (Golgi)

5686. KLMA 40217 OG M1 M8 GNG G4 GLOG Golgi O linked manosylation I sec Kre2p ktr1p ktr3p complex
   3 GDP-alpha-D-mannose[Golgi] + KLMA 40217 OG M1 M8 GNG G4[Golgi] -> 3 GDP[Golgi] + KLMA 40217 OG M1 M8 GNG G4 GOG G1[Golgi]  (Golgi)

5687. KLMA 40217 OG M1 M8 GNG G4 GLOG Golgi O linked manosylation II sec Mnn1p complex
   2 GDP-alpha-D-mannose[Golgi] + KLMA 40217 OG M1 M8 GNG G4 GOG G1[Golgi] -> 2 GDP[Golgi] + KLMA 40217 OG M1 M8 GNG G4 GOG G2[Golgi]  (Golgi)

5688. KLMA_40217_OG_M1_M8_GNG_G4_GOG_G2 Mature
   KLMA 40217 OG M1 M8 GNG G4 GOG G2[Golgi] -> KLMA 40217 OG M1 M8 GNG G4 GOG G2 mature[Golgi]  (Golgi)

5689. KLMA_40238 folding into m
   KLMA 40238 peptide -> KLMA 40238 folding  (mitochondrion)

5690. KLMA_40238 Misfolding
   KLMA 40238 folding -> KLMA 40238 misfolding  (mitochondrion)

5691. KLMA_40238 Misfolding
   KLMA 40238 misfolding -> KLMA 40238 subunit  (mitochondrion)

5692. KLMA_40244_ERAD2B
   KLMA_40244_misf -> KLMA_40244_misf_G1  (endoplasmic reticulum)

5693. KLMA_40244_ER no real function3
   KLMA_40244_misf_G1 -> KLMA_40244_misf_G2  (endoplasmic reticulum)

5694. KLMA_40244_ER no real function4
   KLMA_40244_misf_G2 -> KLMA_40244_misf_G3  (endoplasmic reticulum)

5695. KLMA 40244 GPImisfoldII
   KLMA_40244_misf_G3 -> KLMA_40244_misf_G4  (endoplasmic reticulum)

5696. KLMA_40244_Survaliancecplx formation of misfoled protein_Yos9p_Hrd3p_Hrd1p_Usa1p_Der1p
   KLMA_40244_misf_G4 -> KLMA_40244_misf_G5  (endoplasmic reticulum)

5697. KLMA 40244 ERAD sec Dsk2p Rad23p Uba1p complex
   KLMA 40244 misf G6 -> KLMA 40244 misfolding  (cytoplasm)

5698. KLMA_40244_degradation_misfolding_c
   KLMA 40244 misfolding -> KLMA 40244 subunit  (cytoplasm)

5699. r_KLMA_40244_subunit_degradation
   1946 ATP + 1946 H2O + KLMA 40244 subunit -> 1946 H+ + 1946 ADP + 1946 phosphate + 107 L-glycine + 128 L-serine + 92 L-glutamate + 54 L-glutamine + 66 L-aspartate + 94 L-alanine + 58 L-asparagine + 69 L-arginine + 88 L-threonine + 30 L-cysteine + 19 L-tryptophan + 40 L-methionine + 130 L-leucine + 95 L-valine + 83 L-isoleucine + 82 L-lysine + 65 L-proline + 30 L-histidine + 95 L-phenylalanine + 73 L-tyrosine  (cytoplasm)

5700. KLMA_40244_cycle_accumulation
   KLMA_40244_misf -> KLMA_40244_misf2  (endoplasmic reticulum)

5701. KLMA_40244 Mature
   KLMA_40244[Golgi] -> KLMA 40244 mature[Golgi]  (Golgi)

5702. KLMA_40245_ERAD2B
   KLMA_40245_misf -> KLMA_40245_misf_G1  (endoplasmic reticulum)

5703. KLMA_40245_ER no real function3
   KLMA_40245_misf_G1 -> KLMA_40245_misf_G2  (endoplasmic reticulum)

5704. KLMA_40245_ER no real function4
   KLMA_40245_misf_G2 -> KLMA_40245_misf_G3  (endoplasmic reticulum)

5705. KLMA 40245 GPImisfoldII
   KLMA_40245_misf_G3 -> KLMA_40245_misf_G4  (endoplasmic reticulum)

5706. KLMA_40245_Survaliancecplx formation of misfoled protein_Yos9p_Hrd3p_Hrd1p_Usa1p_Der1p
   KLMA_40245_misf_G4 -> KLMA_40245_misf_G5  (endoplasmic reticulum)

5707. KLMA 40245 ERAD sec Dsk2p Rad23p Uba1p complex
   KLMA 40245 misf G6 -> KLMA 40245 misfolding  (cytoplasm)

5708. KLMA_40245_degradation_misfolding_c
   KLMA 40245 misfolding -> KLMA 40245 subunit  (cytoplasm)

5709. r_KLMA_40245_subunit_degradation
   1969 ATP + 1969 H2O + KLMA 40245 subunit -> 1969 H+ + 1969 ADP + 1969 phosphate + 101 L-glycine + 132 L-serine + 87 L-glutamate + 53 L-glutamine + 65 L-aspartate + 108 L-alanine + 65 L-asparagine + 67 L-arginine + 84 L-threonine + 28 L-cysteine + 22 L-tryptophan + 40 L-methionine + 128 L-leucine + 97 L-valine + 84 L-isoleucine + 94 L-lysine + 60 L-proline + 29 L-histidine + 99 L-phenylalanine + 73 L-tyrosine  (cytoplasm)

5710. KLMA_40245_cycle_accumulation
   KLMA_40245_misf -> KLMA_40245_misf2  (endoplasmic reticulum)

5711. KLMA_40245 Mature
   KLMA_40245[Golgi] -> KLMA 40245 mature[Golgi]  (Golgi)

5712. KLMA 40257 M9 ERAD2B
   KLMA_40257_M9_misf -> KLMA_40257_M9_misf_G1  (endoplasmic reticulum)

5713. KLMA 40257 M9 GPImisfoldII
   KLMA_40257_M9_misf_G3 -> KLMA_40257_M9_misf_G4  (endoplasmic reticulum)

5714. KLMA 40257 M9 sec Cue1p Ubc6p Ubc7p Hrd1p Hrd3p Der1p complex
   KLMA_40257_M9_misf_G4 -> KLMA_40257_M9_misf_G5  (endoplasmic reticulum)

5715. KLMA 40257 M9 ERADM2 sec Cue1p Ubc6p Ubc7p Doa10p complex
   KLMA_40257_M9_misf_G4 -> KLMA_40257_M9_misf_G5  (endoplasmic reticulum)

5716. KLMA_40257_degradation_misfolding_c
   KLMA 40257 misfolding -> KLMA 40257 subunit  (cytoplasm)

5717. r_KLMA_40257_subunit_degradation
   958 ATP + 958 H2O + KLMA 40257 subunit -> 958 H+ + 958 ADP + 958 phosphate + 46 L-glycine + 45 L-serine + 31 L-glutamate + 16 L-glutamine + 31 L-aspartate + 27 L-alanine + 45 L-asparagine + 22 L-arginine + 41 L-threonine + 14 L-cysteine + 21 L-tryptophan + 14 L-methionine + 88 L-leucine + 42 L-valine + 55 L-isoleucine + 49 L-lysine + 33 L-proline + 29 L-histidine + 47 L-phenylalanine + 42 L-tyrosine  (cytoplasm)

5718. KLMA 40257 M9 cycle accumulation
   KLMA_40257_M9_misf -> KLMA_40257_M9_misf2  (endoplasmic reticulum)

5719. KLMA 40257 M8 GLNG Golgi N linked glycosylation I sec Och1p complex
   2 GDP-alpha-D-mannose[Golgi] + KLMA 40257 M8[Golgi] -> 2 GDP[Golgi] + KLMA 40257 M8 GNG G1[Golgi]  (Golgi)

5720. KLMA 40257 M8 GLNG Golgi N linked glycosylation II sec MPOLI complex
   2 GDP-alpha-D-mannose[Golgi] + KLMA 40257 M8 GNG G1[Golgi] -> 2 GDP[Golgi] + KLMA 40257 M8 GNG G2[Golgi]  (Golgi)

5721. KLMA 40257 M8 GLNG Golgi N linked glycosylation III sec MPoLII complex
   15.6 GDP-alpha-D-mannose[Golgi] + KLMA 40257 M8 GNG G2[Golgi] -> 15.6 GDP[Golgi] + KLMA 40257 M8 GNG G3[Golgi]  (Golgi)

5722. KLMA 40257 M8 GLNG Golgi N linked glycosylation II sec Mnn1p Mnn2p Mnn5p complex
   2 GDP-alpha-D-mannose[Golgi] + KLMA 40257 M8 GNG G3[Golgi] -> 2 GDP[Golgi] + KLMA 40257 M8 GNG G4[Golgi]  (Golgi)

5723. KLMA_40257_M8_GNG_G4 Mature
   KLMA 40257 M8 GNG G4[Golgi] -> KLMA 40257 M8 GNG G4 mature[Golgi]  (Golgi)

5724. KLMA_40259 folding into m
   KLMA 40259 peptide -> KLMA 40259 folding  (mitochondrion)

5725. KLMA_40259 Misfolding
   KLMA 40259 folding -> KLMA 40259 misfolding  (mitochondrion)

5726. KLMA_40259 Misfolding
   KLMA 40259 misfolding -> KLMA 40259 subunit  (mitochondrion)

5727. KLMA_40266_ERAD2B
   KLMA_40266_misf -> KLMA_40266_misf_G1  (endoplasmic reticulum)

5728. KLMA_40266_ER no real function3
   KLMA_40266_misf_G1 -> KLMA_40266_misf_G2  (endoplasmic reticulum)

5729. KLMA_40266_ER no real function4
   KLMA_40266_misf_G2 -> KLMA_40266_misf_G3  (endoplasmic reticulum)

5730. KLMA 40266 GPImisfoldII
   KLMA_40266_misf_G3 -> KLMA_40266_misf_G4  (endoplasmic reticulum)

5731. KLMA_40266_Survaliancecplx formation of misfoled protein_Yos9p_Hrd3p_Hrd1p_Usa1p_Der1p
   KLMA_40266_misf_G4 -> KLMA_40266_misf_G5  (endoplasmic reticulum)

5732. KLMA 40266 ERAD sec Dsk2p Rad23p Uba1p complex
   KLMA 40266 misf G6 -> KLMA 40266 misfolding  (cytoplasm)

5733. KLMA_40266_degradation_misfolding_c
   KLMA 40266 misfolding -> KLMA 40266 subunit  (cytoplasm)

5734. r_KLMA_40266_subunit_degradation
   1025 ATP + 1025 H2O + KLMA 40266 subunit -> 1025 H+ + 1025 ADP + 1025 phosphate + 40 L-glycine + 64 L-serine + 39 L-glutamate + 24 L-glutamine + 45 L-aspartate + 42 L-alanine + 45 L-asparagine + 36 L-arginine + 39 L-threonine + 17 L-cysteine + 19 L-tryptophan + 19 L-methionine + 82 L-leucine + 40 L-valine + 55 L-isoleucine + 56 L-lysine + 32 L-proline + 21 L-histidine + 37 L-phenylalanine + 38 L-tyrosine  (cytoplasm)

5735. KLMA_40266_cycle_accumulation
   KLMA_40266_misf -> KLMA_40266_misf2  (endoplasmic reticulum)

5736. KLMA_40266 Mature
   KLMA_40266[Golgi] -> KLMA 40266 mature[Golgi]  (Golgi)

5737. KLMA_40266_mature_GLER3_final demand
   KLMA_40266_mature -> KLMA_40266_folding  (endoplasmic reticulum)

5738. KLMA 40267 OG M1 M9 ERAD2B
   KLMA_40267_OG_M1_M9_misf -> KLMA_40267_OG_M1_M9_misf_G1  (endoplasmic reticulum)

5739. KLMA 40267 OG M1 M9 GPImisfoldII
   KLMA_40267_OG_M1_M9_misf_G3 -> KLMA_40267_OG_M1_M9_misf_G4  (endoplasmic reticulum)

5740. KLMA_40267_OG_M1_M9_Survaliancecplx formation of misfoled protein_Yos9p_Hrd3p_Hrd1p_Usa1p_Der1p
   KLMA_40267_OG_M1_M9_misf_G4 -> KLMA_40267_OG_M1_M9_misf_G5  (endoplasmic reticulum)

5741. KLMA_40267_degradation_misfolding_c
   KLMA 40267 misfolding -> KLMA 40267 subunit  (cytoplasm)

5742. r_KLMA_40267_subunit_degradation
   590 ATP + 590 H2O + KLMA 40267 subunit -> 590 H+ + 590 ADP + 590 phosphate + 18 L-glycine + 34 L-serine + 24 L-glutamate + 20 L-glutamine + 43 L-aspartate + 18 L-alanine + 31 L-asparagine + 17 L-arginine + 25 L-threonine + 2 L-cysteine + 11 L-tryptophan + 13 L-methionine + 40 L-leucine + 19 L-valine + 27 L-isoleucine + 36 L-lysine + 29 L-proline + 6 L-histidine + 27 L-phenylalanine + 15 L-tyrosine  (cytoplasm)

5743. KLMA 40267 OG M1 M9 cycle accumulation
   KLMA_40267_OG_M1_M9_misf -> KLMA_40267_OG_M1_M9_misf2  (endoplasmic reticulum)

5744. KLMA 40267 OG M1 M8 GLNG Golgi N linked glycosylation I sec Och1p complex
   2 GDP-alpha-D-mannose[Golgi] + KLMA 40267 OG M1 M8[Golgi] -> 2 GDP[Golgi] + KLMA 40267 OG M1 M8 GNG G1[Golgi]  (Golgi)

5745. KLMA 40267 OG M1 M8 GLNG Golgi N linked glycosylation II sec MPOLI complex
   2 GDP-alpha-D-mannose[Golgi] + KLMA 40267 OG M1 M8 GNG G1[Golgi] -> 2 GDP[Golgi] + KLMA 40267 OG M1 M8 GNG G2[Golgi]  (Golgi)

5746. KLMA 40267 OG M1 M8 GLNG Golgi N linked glycosylation III sec MPoLII complex
   15.6 GDP-alpha-D-mannose[Golgi] + KLMA 40267 OG M1 M8 GNG G2[Golgi] -> 15.6 GDP[Golgi] + KLMA 40267 OG M1 M8 GNG G3[Golgi]  (Golgi)

5747. KLMA 40267 OG M1 M8 GLNG Golgi N linked glycosylation II sec Mnn1p Mnn2p Mnn5p complex
   2 GDP-alpha-D-mannose[Golgi] + KLMA 40267 OG M1 M8 GNG G3[Golgi] -> 2 GDP[Golgi] + KLMA 40267 OG M1 M8 GNG G4[Golgi]  (Golgi)

5748. KLMA 40267 OG M1 M8 GNG G4 GLOG Golgi O linked manosylation I sec Kre2p ktr1p ktr3p complex
   3 GDP-alpha-D-mannose[Golgi] + KLMA 40267 OG M1 M8 GNG G4[Golgi] -> 3 GDP[Golgi] + KLMA 40267 OG M1 M8 GNG G4 GOG G1[Golgi]  (Golgi)

5749. KLMA 40267 OG M1 M8 GNG G4 GLOG Golgi O linked manosylation II sec Mnn1p complex
   2 GDP-alpha-D-mannose[Golgi] + KLMA 40267 OG M1 M8 GNG G4 GOG G1[Golgi] -> 2 GDP[Golgi] + KLMA 40267 OG M1 M8 GNG G4 GOG G2[Golgi]  (Golgi)

5750. KLMA_40267_OG_M1_M8_GNG_G4_GOG_G2 Mature
   KLMA 40267 OG M1 M8 GNG G4 GOG G2[Golgi] -> KLMA 40267 OG M1 M8 GNG G4 GOG G2 mature[Golgi]  (Golgi)

5751. KLMA 40267 OG M1 M8 GNG G4 GOG G2 mature transportFromGolgiToOthercompartment
   KLMA 40267 OG M1 M8 GNG G4 GOG G2 mature[Golgi] -> KLMA 40267 folding[Golgi]  (Golgi)

5752. sec_Och1p_complex_formation
   KLMA 40267 folding[Golgi] -> sec Och1p complex[Golgi]  (Golgi)

5753. KLMA_40309_ERAD2B
   KLMA_40309_misf -> KLMA_40309_misf_G1  (endoplasmic reticulum)

5754. KLMA_40309_ER no real function3
   KLMA_40309_misf_G1 -> KLMA_40309_misf_G2  (endoplasmic reticulum)

5755. KLMA_40309_ER no real function4
   KLMA_40309_misf_G2 -> KLMA_40309_misf_G3  (endoplasmic reticulum)

5756. KLMA 40309 GPImisfoldII
   KLMA_40309_misf_G3 -> KLMA_40309_misf_G4  (endoplasmic reticulum)

5757. KLMA 40309 sec Cue1p Ubc6p Ubc7p Hrd1p Hrd3p Der1p complex
   KLMA_40309_misf_G4 -> KLMA_40309_misf_G5  (endoplasmic reticulum)

5758. KLMA_40309_ERADM2_sec_Cue1p_Ubc6p_Ubc7p_Doa10p_complex
   KLMA_40309_misf_G4 -> KLMA_40309_misf_G5  (endoplasmic reticulum)

5759. KLMA 40309 ERAD sec Dsk2p Rad23p Uba1p complex
   KLMA 40309 misf G6 -> KLMA 40309 misfolding  (cytoplasm)

5760. KLMA_40309_degradation_misfolding_c
   KLMA 40309 misfolding -> KLMA 40309 subunit  (cytoplasm)

5761. r_KLMA_40309_subunit_degradation
   256 ATP + 256 H2O + KLMA 40309 subunit -> 256 H+ + 256 ADP + 256 phosphate + 8 L-glycine + 26 L-serine + 9 L-glutamate + 9 L-glutamine + 11 L-aspartate + 10 L-alanine + 9 L-asparagine + 11 L-arginine + 9 L-threonine + 2 L-cysteine + L-tryptophan + 2 L-methionine + 27 L-leucine + 15 L-valine + 7 L-isoleucine + 16 L-lysine + 9 L-proline + 6 L-histidine + 5 L-phenylalanine + 6 L-tyrosine  (cytoplasm)

5762. KLMA_40309_cycle_accumulation
   KLMA_40309_misf -> KLMA_40309_misf2  (endoplasmic reticulum)

5763. KLMA_40309 Mature
   KLMA_40309[Golgi] -> KLMA 40309 mature[Golgi]  (Golgi)

5764. KLMA 40337 OG M1 M9 ERAD2B
   KLMA_40337_OG_M1_M9_misf -> KLMA_40337_OG_M1_M9_misf_G1  (endoplasmic reticulum)

5765. KLMA 40337 OG M1 M9 GPImisfoldII
   KLMA_40337_OG_M1_M9_misf_G3 -> KLMA_40337_OG_M1_M9_misf_G4  (endoplasmic reticulum)

5766. KLMA_40337_OG_M1_M9_Survaliancecplx formation of misfoled protein_Yos9p_Hrd3p_Hrd1p_Usa1p_Der1p
   KLMA_40337_OG_M1_M9_misf_G4 -> KLMA_40337_OG_M1_M9_misf_G5  (endoplasmic reticulum)

5767. KLMA_40337_degradation_misfolding_c
   KLMA 40337 misfolding -> KLMA 40337 subunit  (cytoplasm)

5768. r_KLMA_40337_subunit_degradation
   1072 ATP + 1072 H2O + KLMA 40337 subunit -> 1072 H+ + 1072 ADP + 1072 phosphate + 27 L-glycine + 64 L-serine + 43 L-glutamate + 37 L-glutamine + 42 L-aspartate + 39 L-alanine + 38 L-asparagine + 45 L-arginine + 36 L-threonine + 11 L-cysteine + 26 L-tryptophan + 25 L-methionine + 98 L-leucine + 48 L-valine + 49 L-isoleucine + 53 L-lysine + 27 L-proline + 21 L-histidine + 59 L-phenylalanine + 38 L-tyrosine  (cytoplasm)

5769. KLMA 40337 OG M1 M9 cycle accumulation
   KLMA_40337_OG_M1_M9_misf -> KLMA_40337_OG_M1_M9_misf2  (endoplasmic reticulum)

5770. KLMA 40337 OG M1 M8 GLNG Golgi N linked glycosylation I sec Och1p complex
   2 GDP-alpha-D-mannose[Golgi] + KLMA 40337 OG M1 M8[Golgi] -> 2 GDP[Golgi] + KLMA 40337 OG M1 M8 GNG G1[Golgi]  (Golgi)

5771. KLMA 40337 OG M1 M8 GLNG Golgi N linked glycosylation II sec MPOLI complex
   2 GDP-alpha-D-mannose[Golgi] + KLMA 40337 OG M1 M8 GNG G1[Golgi] -> 2 GDP[Golgi] + KLMA 40337 OG M1 M8 GNG G2[Golgi]  (Golgi)

5772. KLMA 40337 OG M1 M8 GLNG Golgi N linked glycosylation III sec MPoLII complex
   15.6 GDP-alpha-D-mannose[Golgi] + KLMA 40337 OG M1 M8 GNG G2[Golgi] -> 15.6 GDP[Golgi] + KLMA 40337 OG M1 M8 GNG G3[Golgi]  (Golgi)

5773. KLMA 40337 OG M1 M8 GLNG Golgi N linked glycosylation II sec Mnn1p Mnn2p Mnn5p complex
   2 GDP-alpha-D-mannose[Golgi] + KLMA 40337 OG M1 M8 GNG G3[Golgi] -> 2 GDP[Golgi] + KLMA 40337 OG M1 M8 GNG G4[Golgi]  (Golgi)

5774. KLMA 40337 OG M1 M8 GNG G4 GLOG Golgi O linked manosylation I sec Kre2p ktr1p ktr3p complex
   3 GDP-alpha-D-mannose[Golgi] + KLMA 40337 OG M1 M8 GNG G4[Golgi] -> 3 GDP[Golgi] + KLMA 40337 OG M1 M8 GNG G4 GOG G1[Golgi]  (Golgi)

5775. KLMA 40337 OG M1 M8 GNG G4 GLOG Golgi O linked manosylation II sec Mnn1p complex
   2 GDP-alpha-D-mannose[Golgi] + KLMA 40337 OG M1 M8 GNG G4 GOG G1[Golgi] -> 2 GDP[Golgi] + KLMA 40337 OG M1 M8 GNG G4 GOG G2[Golgi]  (Golgi)

5776. KLMA_40337_OG_M1_M8_GNG_G4_GOG_G2 Mature
   KLMA 40337 OG M1 M8 GNG G4 GOG G2[Golgi] -> KLMA 40337 OG M1 M8 GNG G4 GOG G2 mature[Golgi]  (Golgi)

5777. KLMA 40343 OG M1 M9 ERAD2B
   KLMA_40343_OG_M1_M9_misf -> KLMA_40343_OG_M1_M9_misf_G1  (endoplasmic reticulum)

5778. KLMA 40343 OG M1 M9 GPImisfoldII
   KLMA_40343_OG_M1_M9_misf_G3 -> KLMA_40343_OG_M1_M9_misf_G4  (endoplasmic reticulum)

5779. KLMA_40343_OG_M1_M9_Survaliancecplx formation of misfoled protein_Yos9p_Hrd3p_Hrd1p_Usa1p_Der1p
   KLMA_40343_OG_M1_M9_misf_G4 -> KLMA_40343_OG_M1_M9_misf_G5  (endoplasmic reticulum)

5780. KLMA_40343_degradation_misfolding_c
   KLMA 40343 misfolding -> KLMA 40343 subunit  (cytoplasm)

5781. r_KLMA_40343_subunit_degradation
   338 ATP + 338 H2O + KLMA 40343 subunit -> 338 H+ + 338 ADP + 338 phosphate + 22 L-glycine + 14 L-serine + 13 L-glutamate + 13 L-glutamine + 14 L-aspartate + 16 L-alanine + 10 L-asparagine + 4 L-arginine + 12 L-threonine + 2 L-cysteine + L-tryptophan + 9 L-methionine + 20 L-leucine + 18 L-valine + 24 L-isoleucine + 28 L-lysine + 15 L-proline + 4 L-histidine + 12 L-phenylalanine + 10 L-tyrosine  (cytoplasm)

5782. KLMA 40343 OG M1 M9 cycle accumulation
   KLMA_40343_OG_M1_M9_misf -> KLMA_40343_OG_M1_M9_misf2  (endoplasmic reticulum)

5783. KLMA 40343 OG M1 M8 GLNG Golgi N linked glycosylation I sec Och1p complex
   4 GDP-alpha-D-mannose[Golgi] + KLMA 40343 OG M1 M8[Golgi] -> 4 GDP[Golgi] + KLMA 40343 OG M1 M8 GNG G1[Golgi]  (Golgi)

5784. KLMA 40343 OG M1 M8 GLNG Golgi N linked glycosylation II sec MPOLI complex
   4 GDP-alpha-D-mannose[Golgi] + KLMA 40343 OG M1 M8 GNG G1[Golgi] -> 4 GDP[Golgi] + KLMA 40343 OG M1 M8 GNG G2[Golgi]  (Golgi)

5785. KLMA 40343 OG M1 M8 GLNG Golgi N linked glycosylation III sec MPoLII complex
   31.2 GDP-alpha-D-mannose[Golgi] + KLMA 40343 OG M1 M8 GNG G2[Golgi] -> 31.2 GDP[Golgi] + KLMA 40343 OG M1 M8 GNG G3[Golgi]  (Golgi)

5786. KLMA 40343 OG M1 M8 GLNG Golgi N linked glycosylation II sec Mnn1p Mnn2p Mnn5p complex
   4 GDP-alpha-D-mannose[Golgi] + KLMA 40343 OG M1 M8 GNG G3[Golgi] -> 4 GDP[Golgi] + KLMA 40343 OG M1 M8 GNG G4[Golgi]  (Golgi)

5787. KLMA 40343 OG M1 M8 GNG G4 GLOG Golgi O linked manosylation I sec Kre2p ktr1p ktr3p complex
   6 GDP-alpha-D-mannose[Golgi] + KLMA 40343 OG M1 M8 GNG G4[Golgi] -> 6 GDP[Golgi] + KLMA 40343 OG M1 M8 GNG G4 GOG G1[Golgi]  (Golgi)

5788. KLMA 40343 OG M1 M8 GNG G4 GLOG Golgi O linked manosylation II sec Mnn1p complex
   4 GDP-alpha-D-mannose[Golgi] + KLMA 40343 OG M1 M8 GNG G4 GOG G1[Golgi] -> 4 GDP[Golgi] + KLMA 40343 OG M1 M8 GNG G4 GOG G2[Golgi]  (Golgi)

5789. KLMA_40343_OG_M1_M8_GNG_G4_GOG_G2 Mature
   KLMA 40343 OG M1 M8 GNG G4 GOG G2[Golgi] -> KLMA 40343 OG M1 M8 GNG G4 GOG G2 mature[Golgi]  (Golgi)

5790. KLMA_40343_OG_M1_M8_GNG_G4_GOG_G2_mature_GLER3_final demand
   KLMA_40343_mature -> KLMA_40343_folding  (endoplasmic reticulum)

5791. KLMA_40344 folding into n
   KLMA 40344 peptide -> KLMA 40344 folding  (nucleus)

5792. KLMA_40344 Misfolding
   KLMA 40344 folding -> KLMA 40344 misfolding  (nucleus)

5793. KLMA_40344 Misfolding
   KLMA 40344 misfolding -> KLMA 40344 subunit  (nucleus)

5794. KLMA 40359 OG M1 M9 ERAD2B
   KLMA_40359_OG_M1_M9_misf -> KLMA_40359_OG_M1_M9_misf_G1  (endoplasmic reticulum)

5795. KLMA 40359 OG M1 M9 GPImisfoldII
   KLMA_40359_OG_M1_M9_misf_G3 -> KLMA_40359_OG_M1_M9_misf_G4  (endoplasmic reticulum)

5796. KLMA_40359_OG_M1_M9_Survaliancecplx formation of misfoled protein_Yos9p_Hrd3p_Hrd1p_Usa1p_Der1p
   KLMA_40359_OG_M1_M9_misf_G4 -> KLMA_40359_OG_M1_M9_misf_G5  (endoplasmic reticulum)

5797. KLMA_40359_degradation_misfolding_c
   KLMA 40359 misfolding -> KLMA 40359 subunit  (cytoplasm)

5798. r_KLMA_40359_subunit_degradation
   491 ATP + 491 H2O + KLMA 40359 subunit -> 491 H+ + 491 ADP + 491 phosphate + 29 L-glycine + 28 L-serine + 21 L-glutamate + 13 L-glutamine + 28 L-aspartate + 24 L-alanine + 23 L-asparagine + 16 L-arginine + 20 L-threonine + 2 L-cysteine + 7 L-tryptophan + 14 L-methionine + 32 L-leucine + 22 L-valine + 25 L-isoleucine + 13 L-lysine + 23 L-proline + 14 L-histidine + 13 L-phenylalanine + 12 L-tyrosine  (cytoplasm)

5799. KLMA 40359 OG M1 M9 cycle accumulation
   KLMA_40359_OG_M1_M9_misf -> KLMA_40359_OG_M1_M9_misf2  (endoplasmic reticulum)

5800. KLMA 40359 OG M1 M8 GLNG Golgi N linked glycosylation I sec Och1p complex
   2 GDP-alpha-D-mannose[Golgi] + KLMA 40359 OG M1 M8[Golgi] -> 2 GDP[Golgi] + KLMA 40359 OG M1 M8 GNG G1[Golgi]  (Golgi)

5801. KLMA 40359 OG M1 M8 GLNG Golgi N linked glycosylation II sec MPOLI complex
   2 GDP-alpha-D-mannose[Golgi] + KLMA 40359 OG M1 M8 GNG G1[Golgi] -> 2 GDP[Golgi] + KLMA 40359 OG M1 M8 GNG G2[Golgi]  (Golgi)

5802. KLMA 40359 OG M1 M8 GLNG Golgi N linked glycosylation III sec MPoLII complex
   15.6 GDP-alpha-D-mannose[Golgi] + KLMA 40359 OG M1 M8 GNG G2[Golgi] -> 15.6 GDP[Golgi] + KLMA 40359 OG M1 M8 GNG G3[Golgi]  (Golgi)

5803. KLMA 40359 OG M1 M8 GLNG Golgi N linked glycosylation II sec Mnn1p Mnn2p Mnn5p complex
   2 GDP-alpha-D-mannose[Golgi] + KLMA 40359 OG M1 M8 GNG G3[Golgi] -> 2 GDP[Golgi] + KLMA 40359 OG M1 M8 GNG G4[Golgi]  (Golgi)

5804. KLMA 40359 OG M1 M8 GNG G4 GLOG Golgi O linked manosylation I sec Kre2p ktr1p ktr3p complex
   3 GDP-alpha-D-mannose[Golgi] + KLMA 40359 OG M1 M8 GNG G4[Golgi] -> 3 GDP[Golgi] + KLMA 40359 OG M1 M8 GNG G4 GOG G1[Golgi]  (Golgi)

5805. KLMA 40359 OG M1 M8 GNG G4 GLOG Golgi O linked manosylation II sec Mnn1p complex
   2 GDP-alpha-D-mannose[Golgi] + KLMA 40359 OG M1 M8 GNG G4 GOG G1[Golgi] -> 2 GDP[Golgi] + KLMA 40359 OG M1 M8 GNG G4 GOG G2[Golgi]  (Golgi)

5806. KLMA_40359_OG_M1_M8_GNG_G4_GOG_G2 Mature
   KLMA 40359 OG M1 M8 GNG G4 GOG G2[Golgi] -> KLMA 40359 OG M1 M8 GNG G4 GOG G2 mature[Golgi]  (Golgi)

5807. KLMA 40361 OG M1 ERAD2B
   KLMA_40361_OG_M1_misf -> KLMA_40361_OG_M1_misf_G1  (endoplasmic reticulum)

5808. KLMA_40361_OG_M1_ER no real function3
   KLMA_40361_OG_M1_misf_G1 -> KLMA_40361_OG_M1_misf_G2  (endoplasmic reticulum)

5809. KLMA_40361_OG_M1_ER no real function4
   KLMA_40361_OG_M1_misf_G2 -> KLMA_40361_OG_M1_misf_G3  (endoplasmic reticulum)

5810. KLMA 40361 OG M1 GPImisfoldII
   KLMA_40361_OG_M1_misf_G3 -> KLMA_40361_OG_M1_misf_G4  (endoplasmic reticulum)

5811. KLMA_40361_OG_M1_Survaliancecplx formation of misfoled protein_Yos9p_Hrd3p_Hrd1p_Usa1p_Der1p
   KLMA_40361_OG_M1_misf_G4 -> KLMA_40361_OG_M1_misf_G5  (endoplasmic reticulum)

5812. KLMA_40361_degradation_misfolding_c
   KLMA 40361 misfolding -> KLMA 40361 subunit  (cytoplasm)

5813. r_KLMA_40361_subunit_degradation
   546 ATP + 546 H2O + KLMA 40361 subunit -> 546 H+ + 546 ADP + 546 phosphate + 30 L-glycine + 53 L-serine + 26 L-glutamate + 11 L-glutamine + 12 L-aspartate + 26 L-alanine + 14 L-asparagine + 15 L-arginine + 17 L-threonine + 8 L-cysteine + 6 L-tryptophan + 10 L-methionine + 45 L-leucine + 29 L-valine + 44 L-isoleucine + 17 L-lysine + 13 L-proline + 5 L-histidine + 22 L-phenylalanine + 18 L-tyrosine  (cytoplasm)

5814. KLMA 40361 OG M1 cycle accumulation
   KLMA_40361_OG_M1_misf -> KLMA_40361_OG_M1_misf2  (endoplasmic reticulum)

5815. KLMA 40361 OG M1 GLOG Golgi O linked manosylation I sec Kre2p ktr1p ktr3p complex
   3 GDP-alpha-D-mannose[Golgi] + KLMA 40361 OG M1[Golgi] -> 3 GDP[Golgi] + KLMA 40361 OG M1 GOG G1[Golgi]  (Golgi)

5816. KLMA 40361 OG M1 GLOG Golgi O linked manosylation II sec Mnn1p complex
   2 GDP-alpha-D-mannose[Golgi] + KLMA 40361 OG M1 GOG G1[Golgi] -> 2 GDP[Golgi] + KLMA 40361 OG M1 GOG G2[Golgi]  (Golgi)

5817. KLMA_40361_OG_M1_GOG_G2 Mature
   KLMA 40361 OG M1 GOG G2[Golgi] -> KLMA 40361 OG M1 GOG G2 mature[Golgi]  (Golgi)

5818. KLMA_40368_DSB_PDI_II_PDI1_ERV2_Ero1p_complex Formation of folding complex with Kar2ATP and disulfide bond formation
   PDI-ox + KLMA_40368_Kar2ATPcplx -> PDI + KLMA_40368_DSB  (endoplasmic reticulum)

5819. KLMA 40368 DSB OG M1 M9 GPImisfoldII
   KLMA_40368_DSB_OG_M1_M9_misf_G3 -> KLMA_40368_DSB_OG_M1_M9_misf_G4  (endoplasmic reticulum)

5820. KLMA_40368_DSB_OG_M1_M9_Survaliancecplx formation of misfoled protein_Yos9p_Hrd3p_Hrd1p_Usa1p_Der1p
   KLMA_40368_DSB_OG_M1_M9_misf_G4 -> KLMA_40368_DSB_OG_M1_M9_misf_G5  (endoplasmic reticulum)

5821. KLMA_40368_degradation_misfolding_c
   KLMA 40368 misfolding -> KLMA 40368 subunit  (cytoplasm)

5822. r_KLMA_40368_subunit_degradation
   483 ATP + 483 H2O + KLMA 40368 subunit -> 483 H+ + 483 ADP + 483 phosphate + 23 L-glycine + 18 L-serine + 25 L-glutamate + 9 L-glutamine + 21 L-aspartate + 33 L-alanine + 16 L-asparagine + 23 L-arginine + 25 L-threonine + 5 L-cysteine + 5 L-tryptophan + 5 L-methionine + 33 L-leucine + 24 L-valine + 23 L-isoleucine + 28 L-lysine + 24 L-proline + 7 L-histidine + 16 L-phenylalanine + 10 L-tyrosine  (cytoplasm)

5823. KLMA 40368 DSB OG M1 M8 GLNG Golgi N linked glycosylation I sec Och1p complex
   GDP-alpha-D-mannose[Golgi] + KLMA 40368 DSB OG M1 M8[Golgi] -> GDP[Golgi] + KLMA 40368 DSB OG M1 M8 GNG G1[Golgi]  (Golgi)

5824. KLMA 40368 DSB OG M1 M8 GLNG Golgi N linked glycosylation II sec MPOLI complex
   GDP-alpha-D-mannose[Golgi] + KLMA 40368 DSB OG M1 M8 GNG G1[Golgi] -> GDP[Golgi] + KLMA 40368 DSB OG M1 M8 GNG G2[Golgi]  (Golgi)

5825. KLMA 40368 DSB OG M1 M8 GLNG Golgi N linked glycosylation III sec MPoLII complex
   7.8 GDP-alpha-D-mannose[Golgi] + KLMA 40368 DSB OG M1 M8 GNG G2[Golgi] -> 7.8 GDP[Golgi] + KLMA 40368 DSB OG M1 M8 GNG G3[Golgi]  (Golgi)

5826. KLMA 40368 DSB OG M1 M8 GLNG Golgi N linked glycosylation II sec Mnn1p Mnn2p Mnn5p complex
   GDP-alpha-D-mannose[Golgi] + KLMA 40368 DSB OG M1 M8 GNG G3[Golgi] -> GDP[Golgi] + KLMA 40368 DSB OG M1 M8 GNG G4[Golgi]  (Golgi)

5827. KLMA 40368 DSB OG M1 M8 GNG G4 GLOG Golgi O linked manosylation I sec Kre2p ktr1p ktr3p complex
   3 GDP-alpha-D-mannose[Golgi] + KLMA 40368 DSB OG M1 M8 GNG G4[Golgi] -> 3 GDP[Golgi] + KLMA 40368 DSB OG M1 M8 GNG G4 GOG G1[Golgi]  (Golgi)

5828. KLMA 40368 DSB OG M1 M8 GNG G4 GLOG Golgi O linked manosylation II sec Mnn1p complex
   2 GDP-alpha-D-mannose[Golgi] + KLMA 40368 DSB OG M1 M8 GNG G4 GOG G1[Golgi] -> 2 GDP[Golgi] + KLMA 40368 DSB OG M1 M8 GNG G4 GOG G2[Golgi]  (Golgi)

5829. KLMA_40368_DSB_OG_M1_M8_GNG_G4_GOG_G2 Mature
   KLMA 40368 DSB OG M1 M8 GNG G4 GOG G2[Golgi] -> KLMA 40368 DSB OG M1 M8 GNG G4 GOG G2 mature[Golgi]  (Golgi)

5830. KLMA 40391 M9 ERAD2B
   KLMA_40391_M9_misf -> KLMA_40391_M9_misf_G1  (endoplasmic reticulum)

5831. KLMA 40391 M9 GPImisfoldII
   KLMA_40391_M9_misf_G3 -> KLMA_40391_M9_misf_G4  (endoplasmic reticulum)

5832. KLMA_40391_M9_Survaliancecplx formation of misfoled protein_Yos9p_Hrd3p_Hrd1p_Usa1p_Der1p
   KLMA_40391_M9_misf_G4 -> KLMA_40391_M9_misf_G5  (endoplasmic reticulum)

5833. KLMA_40391_degradation_misfolding_c
   KLMA 40391 misfolding -> KLMA 40391 subunit  (cytoplasm)

5834. r_KLMA_40391_subunit_degradation
   458 ATP + 458 H2O + KLMA 40391 subunit -> 458 H+ + 458 ADP + 458 phosphate + 29 L-glycine + 31 L-serine + 12 L-glutamate + 8 L-glutamine + 21 L-aspartate + 25 L-alanine + 27 L-asparagine + 15 L-arginine + 17 L-threonine + 4 L-cysteine + 7 L-methionine + 38 L-leucine + 25 L-valine + 34 L-isoleucine + 13 L-lysine + 17 L-proline + 11 L-histidine + 7 L-phenylalanine + 13 L-tyrosine  (cytoplasm)

5835. KLMA 40391 M9 cycle accumulation
   KLMA_40391_M9_misf -> KLMA_40391_M9_misf2  (endoplasmic reticulum)

5836. KLMA 40391 M8 GLNG Golgi N linked glycosylation I sec Och1p complex
   3 GDP-alpha-D-mannose[Golgi] + KLMA 40391 M8[Golgi] -> 3 GDP[Golgi] + KLMA 40391 M8 GNG G1[Golgi]  (Golgi)

5837. KLMA 40391 M8 GLNG Golgi N linked glycosylation II sec MPOLI complex
   3 GDP-alpha-D-mannose[Golgi] + KLMA 40391 M8 GNG G1[Golgi] -> 3 GDP[Golgi] + KLMA 40391 M8 GNG G2[Golgi]  (Golgi)

5838. KLMA 40391 M8 GLNG Golgi N linked glycosylation III sec MPoLII complex
   23.4 GDP-alpha-D-mannose[Golgi] + KLMA 40391 M8 GNG G2[Golgi] -> 23.4 GDP[Golgi] + KLMA 40391 M8 GNG G3[Golgi]  (Golgi)

5839. KLMA 40391 M8 GLNG Golgi N linked glycosylation II sec Mnn1p Mnn2p Mnn5p complex
   3 GDP-alpha-D-mannose[Golgi] + KLMA 40391 M8 GNG G3[Golgi] -> 3 GDP[Golgi] + KLMA 40391 M8 GNG G4[Golgi]  (Golgi)

5840. KLMA_40391_M8_GNG_G4 Mature
   KLMA 40391 M8 GNG G4[Golgi] -> KLMA 40391 M8 GNG G4 mature[Golgi]  (Golgi)

5841. KLMA_40404 folding into m
   KLMA 40404 peptide -> KLMA 40404 folding  (mitochondrion)

5842. KLMA_40404 Misfolding
   KLMA 40404 folding -> KLMA 40404 misfolding  (mitochondrion)

5843. KLMA_40404 Misfolding
   KLMA 40404 misfolding -> KLMA 40404 subunit  (mitochondrion)

5844. KLMA_40417_ERAD2B
   KLMA_40417_misf -> KLMA_40417_misf_G1  (endoplasmic reticulum)

5845. KLMA_40417_ER no real function3
   KLMA_40417_misf_G1 -> KLMA_40417_misf_G2  (endoplasmic reticulum)

5846. KLMA_40417_ER no real function4
   KLMA_40417_misf_G2 -> KLMA_40417_misf_G3  (endoplasmic reticulum)

5847. KLMA 40417 GPImisfoldII
   KLMA_40417_misf_G3 -> KLMA_40417_misf_G4  (endoplasmic reticulum)

5848. KLMA_40417_Survaliancecplx formation of misfoled protein_Yos9p_Hrd3p_Hrd1p_Usa1p_Der1p
   KLMA_40417_misf_G4 -> KLMA_40417_misf_G5  (endoplasmic reticulum)

5849. KLMA 40417 ERAD sec Dsk2p Rad23p Uba1p complex
   KLMA 40417 misf G6 -> KLMA 40417 misfolding  (cytoplasm)

5850. KLMA_40417_degradation_misfolding_c
   KLMA 40417 misfolding -> KLMA 40417 subunit  (cytoplasm)

5851. r_KLMA_40417_subunit_degradation
   1090 ATP + 1090 H2O + KLMA 40417 subunit -> 1090 H+ + 1090 ADP + 1090 phosphate + 50 L-glycine + 72 L-serine + 61 L-glutamate + 31 L-glutamine + 44 L-aspartate + 56 L-alanine + 32 L-asparagine + 28 L-arginine + 40 L-threonine + 11 L-cysteine + 15 L-tryptophan + 32 L-methionine + 91 L-leucine + 64 L-valine + 51 L-isoleucine + 36 L-lysine + 24 L-proline + 23 L-histidine + 49 L-phenylalanine + 30 L-tyrosine  (cytoplasm)

5852. KLMA_40417_cycle_accumulation
   KLMA_40417_misf -> KLMA_40417_misf2  (endoplasmic reticulum)

5853. KLMA_40417 Mature
   KLMA_40417[Golgi] -> KLMA 40417 mature[Golgi]  (Golgi)

5854. KLMA_40419_ERAD2B
   KLMA_40419_misf -> KLMA_40419_misf_G1  (endoplasmic reticulum)

5855. KLMA_40419_ER no real function3
   KLMA_40419_misf_G1 -> KLMA_40419_misf_G2  (endoplasmic reticulum)

5856. KLMA_40419_ER no real function4
   KLMA_40419_misf_G2 -> KLMA_40419_misf_G3  (endoplasmic reticulum)

5857. KLMA 40419 GPImisfoldII
   KLMA_40419_misf_G3 -> KLMA_40419_misf_G4  (endoplasmic reticulum)

5858. KLMA_40419_Survaliancecplx formation of misfoled protein_Yos9p_Hrd3p_Hrd1p_Usa1p_Der1p
   KLMA_40419_misf_G4 -> KLMA_40419_misf_G5  (endoplasmic reticulum)

5859. KLMA 40419 ERAD sec Dsk2p Rad23p Uba1p complex
   KLMA 40419 misf G6 -> KLMA 40419 misfolding  (cytoplasm)

5860. KLMA_40419_degradation_misfolding_c
   KLMA 40419 misfolding -> KLMA 40419 subunit  (cytoplasm)

5861. r_KLMA_40419_subunit_degradation
   425 ATP + 425 H2O + KLMA 40419 subunit -> 425 H+ + 425 ADP + 425 phosphate + 19 L-glycine + 29 L-serine + 12 L-glutamate + 9 L-glutamine + 9 L-aspartate + 30 L-alanine + 19 L-asparagine + 16 L-arginine + 24 L-threonine + 4 L-cysteine + 4 L-tryptophan + 11 L-methionine + 35 L-leucine + 33 L-valine + 17 L-isoleucine + 17 L-lysine + 18 L-proline + 4 L-histidine + 11 L-phenylalanine + 7 L-tyrosine  (cytoplasm)

5862. KLMA_40419_cycle_accumulation
   KLMA_40419_misf -> KLMA_40419_misf2  (endoplasmic reticulum)

5863. KLMA_40419 Mature
   KLMA_40419[Golgi] -> KLMA 40419 mature[Golgi]  (Golgi)

5864. KLMA 40436 OG M1 M9 ERAD2B
   KLMA_40436_OG_M1_M9_misf -> KLMA_40436_OG_M1_M9_misf_G1  (endoplasmic reticulum)

5865. KLMA 40436 OG M1 M9 GPImisfoldII
   KLMA_40436_OG_M1_M9_misf_G3 -> KLMA_40436_OG_M1_M9_misf_G4  (endoplasmic reticulum)

5866. KLMA_40436_OG_M1_M9_Survaliancecplx formation of misfoled protein_Yos9p_Hrd3p_Hrd1p_Usa1p_Der1p
   KLMA_40436_OG_M1_M9_misf_G4 -> KLMA_40436_OG_M1_M9_misf_G5  (endoplasmic reticulum)

5867. KLMA_40436_degradation_misfolding_c
   KLMA 40436 misfolding -> KLMA 40436 subunit  (cytoplasm)

5868. r_KLMA_40436_subunit_degradation
   569 ATP + 569 H2O + KLMA 40436 subunit -> 569 H+ + 569 ADP + 569 phosphate + 31 L-glycine + 18 L-serine + 16 L-glutamate + 12 L-glutamine + 15 L-aspartate + 27 L-alanine + 13 L-asparagine + 10 L-arginine + 24 L-threonine + 12 L-cysteine + 17 L-tryptophan + 15 L-methionine + 47 L-leucine + 23 L-valine + 23 L-isoleucine + 24 L-lysine + 22 L-proline + 10 L-histidine + 40 L-phenylalanine + 40 L-tyrosine  (cytoplasm)

5869. KLMA 40436 OG M1 M9 cycle accumulation
   KLMA_40436_OG_M1_M9_misf -> KLMA_40436_OG_M1_M9_misf2  (endoplasmic reticulum)

5870. KLMA 40436 OG M1 M8 GLNG Golgi N linked glycosylation I sec Och1p complex
   GDP-alpha-D-mannose[Golgi] + KLMA 40436 OG M1 M8[Golgi] -> GDP[Golgi] + KLMA 40436 OG M1 M8 GNG G1[Golgi]  (Golgi)

5871. KLMA 40436 OG M1 M8 GLNG Golgi N linked glycosylation II sec MPOLI complex
   GDP-alpha-D-mannose[Golgi] + KLMA 40436 OG M1 M8 GNG G1[Golgi] -> GDP[Golgi] + KLMA 40436 OG M1 M8 GNG G2[Golgi]  (Golgi)

5872. KLMA 40436 OG M1 M8 GLNG Golgi N linked glycosylation III sec MPoLII complex
   7.8 GDP-alpha-D-mannose[Golgi] + KLMA 40436 OG M1 M8 GNG G2[Golgi] -> 7.8 GDP[Golgi] + KLMA 40436 OG M1 M8 GNG G3[Golgi]  (Golgi)

5873. KLMA 40436 OG M1 M8 GLNG Golgi N linked glycosylation II sec Mnn1p Mnn2p Mnn5p complex
   GDP-alpha-D-mannose[Golgi] + KLMA 40436 OG M1 M8 GNG G3[Golgi] -> GDP[Golgi] + KLMA 40436 OG M1 M8 GNG G4[Golgi]  (Golgi)

5874. KLMA 40436 OG M1 M8 GNG G4 GLOG Golgi O linked manosylation I sec Kre2p ktr1p ktr3p complex
   3 GDP-alpha-D-mannose[Golgi] + KLMA 40436 OG M1 M8 GNG G4[Golgi] -> 3 GDP[Golgi] + KLMA 40436 OG M1 M8 GNG G4 GOG G1[Golgi]  (Golgi)

5875. KLMA 40436 OG M1 M8 GNG G4 GLOG Golgi O linked manosylation II sec Mnn1p complex
   2 GDP-alpha-D-mannose[Golgi] + KLMA 40436 OG M1 M8 GNG G4 GOG G1[Golgi] -> 2 GDP[Golgi] + KLMA 40436 OG M1 M8 GNG G4 GOG G2[Golgi]  (Golgi)

5876. KLMA_40436_OG_M1_M8_GNG_G4_GOG_G2 Mature
   KLMA 40436 OG M1 M8 GNG G4 GOG G2[Golgi] -> KLMA 40436 OG M1 M8 GNG G4 GOG G2 mature[Golgi]  (Golgi)